# Cardiolipin Biosynthesis CL(i-13:0/14:0/a-21:0/a-21:0) (SMP0677364)

Organism: Rattus norvegicus
Category: Metabolite Pathway / Metabolic
Propagated by homology from SMP0231491

## Summary
Cardiolipin (CL) is an important component of the inner mitochondrial membrane where it constitutes about 20% of the total lipid composition. It is essential for the optimal function of numerous enzymes that are involved in mitochondrial energy metabolism (Wikipedia). Cardiolipin biosynthesis occurs mainly in the mitochondria, but there also exists an alternative synthesis route for CDP-diacylglycerol that takes place in the endoplasmic reticulum. This second route may supplement this pathway. All membrane-localized enzymes are coloured dark green in the image. First, dihydroxyacetone phosphate (or glycerone phosphate) from glycolysis is used by the cytosolic enzyme glycerol-3-phosphate dehydrogenase [NAD(+)] to synthesize sn-glycerol 3-phosphate. Second, the mitochondrial outer membrane enzyme glycerol-3-phosphate acyltransferase esterifies an acyl-group to the sn-1 position of sn-glycerol 3-phosphate to form 1-acyl-sn-glycerol 3-phosphate (lysophosphatidic acid or LPA). Third, the enzyme 1-acyl-sn-glycerol-3-phosphate acyltransferase converts LPA into phosphatidic acid (PA or 1,2-diacyl-sn-glycerol 3-phosphate) by esterifying an acyl-group to the sn-2 position of the glycerol backbone. PA is then transferred to the inner mitochondrial membrane to continue cardiolipin synthesis. Fourth, magnesium-dependent phosphatidate cytidylyltransferase catalyzes the conversion of PA into CDP-diacylglycerol. Fifth, CDP-diacylglycerol--glycerol-3-phosphate 3-phosphatidyltransferase synthesizes phosphatidylglycerophosphate (PGP). Sixth, phosphatidylglycerophosphatase and protein-tyrosine phosphatase dephosphorylates PGP to form phosphatidylglycerol (PG). Last, cardiolipin synthase catalyzes the synthesis of cardiolipin by transferring a phosphatidyl group from a second CDP-diacylglycerol to PG. It requires a divalent metal cation cofactor.

## References
PMID 15057822, PMID 22673903, PMID 15489334, PMID 15632090